Path2Models BMID000000140295: Nitrotoluene degradation
Organism: Eubacterium rectale (strain ATCC 33656 / VPI 0990)
1 reaction and 1 gene.
The model assigns no subsystems; reactions are grouped by the KEGG pathway of their KEGG reaction, so a group may be only a fragment of its pathway. Arrows are two-way because the pipeline did not curate directions.

- 2,4-Diamino-6-nitrotoluene ⇌ 2,4-Diamino-6-hydroxylaminotoluene in the intracellular. R08034 (EC 1.12.7.2, 1.12.99.6, 1.2.7.1, 1.2.7.4, 1.2.99.2, 2.1.1.245), encoded by EUBREC_3155.